One subsystem of SRR9220433.asm1 (Gibbons-Lab/2021_microbiome_course_data), a genome-scale metabolic model of an organism or community that the file does not name: 13 reactions and 13 genes.
The model file names no subsystems; reactions are grouped by the subsystem or pathway that their identifiers have in BiGG, VMH, KEGG or MetaCyc, so a group may be only a fragment of its pathway.

1. 6PHBG_2
   Cellobiose 6 phosphate C12H21O14P + H2O → D-Glucose 6-phosphate + D-Glucose + 2 H+  (cytosol)
   Genes: k141_102_455 or k141_42_236

2. Beta-fructofuranosidase
   H2O + Alpha,alpha'-Trehalose 6-phosphate ⇌ D-Fructose + D-Glucose 6-phosphate  (cytosol)
   Genes: k141_76_74
   MetaNetX MNXR99591

3. Maltose 6  phosphate glucosidase, EC 3.2.1.122
   H2O + Maltose 6'-phosphate ⇌ D-Glucose 6-phosphate + D-Glucose  (cytosol)
   Genes: k141_102_455 or k141_76_74
   Rhea 20421, 20422; KEGG R00838, R06115; MetaNetX MNXR101336

4. Beta-glucosidase, EC 3.2.1.21, 3.2.1.74
   Cellobiose + H2O ⇌ 2 D-Glucose  (cytosol)
   Genes: k141_102_254 or k141_34_119
   KEGG R00306, R06104; MetaNetX MNXR96241

5. Glycogen synthase  ADPGlc   4 units
   4 ADPglucose → 4 ADP + Glycogen 4 units linear glucan + 4 H+  (cytosol)
   Genes: k141_27_104

6. 1 4 alpha glucan branching enzyme  glyg4n   bglyg4n
   Glycogen 4 units linear glucan → Branching glycogen 4 units  (cytosol)
   Genes: k141_27_101

7. Glycogen phosphorylase  4 units
   Branching glycogen 4 units + 4 Phosphate → 4 D-Glucose 1-phosphate  (cytosol)
   Genes: k141_27_105

8. Glycogen debranching enzyme  bglyg4n   glyg4n
   Branching glycogen 4 units → Glycogen 4 units linear glucan  (cytosol)
   Genes: k141_27_102

9. Glycogen phosphorylase  4 units
   Glycogen 4 units linear glucan + 4 Phosphate → 4 D-Glucose 1-phosphate  (cytosol)
   Genes: k141_27_105

10. Isoamylase
   Branching glycogen 4 units + H2O → Maltotetraose  (cytosol)
   Genes: k141_27_102

11. Alpha glucosidase, EC 3.2.1.20
   H2O + Maltose → 2 D-Glucose  (cytosol)
   Genes: k141_86_9 or k141_92_8
   KEGG R00028; MetaNetX MNXR101350

12. MNXR86162
   Maltose + Phosphate → H2O + Maltose 6'-phosphate  (cytosol)
   Genes: k141_77_38

13. PGMT_2
   Beta D Glucose 1 phosphate → D-Glucose 6-phosphate  (cytosol)
   Genes: k141_76_41

Subsystem: Starch and sucrose metabolism